Cardiolipin Biosynthesis CL(10:0/12:0/15:1(11Z)/23:1(11Z)) (PW003789)

Organism: Saccharomyces cerevisiae S288C
Source: YMDB

Reactions of these enzymes among the pathway's metabolites:
1. PA(10:0/12:0) + Hydrogen Ion + Cytidine triphosphate => Pyrophosphate + CDP-DG(10:0/12:0); enzyme: Phosphatidate cytidylyltransferase (CDS1), Phosphatidate cytidylyltransferase, mitochondrial (TAM41)
2. CDP-DG(10:0/12:0) + Glycerol 3-phosphate => PGP(16:0/16:0) + Hydrogen Ion + Cytidine monophosphate; enzyme: CDP-diacylglycerol--glycerol-3-phosphate 3-phosphatidyltransferase (PGS1)
3. PGP(16:0/16:0) + water => phosphate + PG(16:0/16:0); enzyme: Phosphatidylglycerophosphatase GEP4, mitochondrial (GEP4)
4. PG(16:0/16:0) + CDP-DG(15:1(11Z)/23:1(11Z)) => Cytidine monophosphate + Hydrogen Ion + CL(10:0/12:0/15:1(11Z)/23:1(11Z)); enzyme: Cardiolipin synthase (CRD1)
5. CL(10:0/12:0/15:1(11Z)/23:1(11Z)) => 1-MLCL(0:0/16:0/16:0/16:0); enzyme: Cld1p (N1P9W4)
6. 2-MLCL(16:0/16:0/16:0/0:0) => CL(10:0/12:0/15:1(11Z)/23:1(11Z)); enzyme: Taz1p (N1NWI7)

Proteins:
Probable 1-acyl-sn-glycerol-3-phosphate acyltransferase (SLC1, YDL052C, P33333); Glycerol-3-phosphate O-acyltransferase 1 (GPT1, YBL011W, P32784); Glycerol-3-phosphate O-acyltransferase 2 (GPT2, YKR067W, P36148); Lysophospholipid acyltransferase (ALE1, YOR175C, Q08548); CDP-diacylglycerol--glycerol-3-phosphate 3-phosphatidyltransferase (PGS1, YCL004W, P25578); Phosphatidate cytidylyltransferase (CDS1, YBR029C, P38221); Cardiolipin synthase (CRD1, YDL142C, Q07560); Lipase 5 (TGL5, YOR081C, Q12043); Lipase 4 (TGL4, YKR089C, P36165); Phosphatidylglycerophosphatase GEP4, mitochondrial (GEP4, YHR100C, P38812); Taz1p (N1NWI7); Cld1p (N1P9W4); Mitochondrial distribution and morphology protein 35 (MDM35, YKL053C-A, O60200); Mitochondrial distribution and morphology protein 10 (MDM10, YAL010C, P18409); Maintenance of mitochondrial morphology protein 1 (MMM1, YLL006W, P41800); Mitochondrial distribution and morphology protein 34 (MDM34, YGL219C, P53083); Phosphatidate cytidylyltransferase, mitochondrial (TAM41, YGR046W, P53230); Protein UPS1, mitochondrial (UPS1, YLR193C, Q05776); Lysophosphatidic acid:oleoyl-CoA acyltransferase 1 (LOA1, YPR139C, Q06508); Mitochondrial distribution and morphology protein 12 (MDM12, YOL009C, Q92328)

Metabolites:
Coenzyme A; Glycerol 3-phosphate; Pyrophosphate; LPA(16:0/0:0); Cytidine triphosphate; Palmityl-CoA; Dihydroxyacetone phosphate; Cytidine monophosphate; NADPH; NADP; hexadec-2-enoyl-CoA; palmitoyl-CoA; hydron; water; phosphate; PA(16:0/16:1(9Z)); CL(10:0/12:0/15:1(11Z)/23:1(11Z)); 1-MLCL(0:0/16:0/16:0/16:0); 2-MLCL(16:0/16:0/16:0/0:0); CDP-DG(10:0/12:0); CDP-DG(15:1(11Z)/23:1(11Z)); PA(10:0/12:0); PGP(16:0/16:0); PG(16:0/16:0); Glycerone phosphate